Exchange and demand reactions in Listeria monocytogenes serotype 1/2a str. 10-1047
Subsystem of 1196190.3 (emmamglass/PATHGENN), a genome-scale metabolic model of Listeria monocytogenes serotype 1/2a str. 10-1047. It holds 43 reactions.

Boundary reactions, extracellular, both ways: Na+; Cl-; Mg; L-Arginine; L-Tryptophan; PAN; L-Valine; L-Leucine; Folate; Thyminose; L-Isoleucine; L-Lysine; L-Tyrosine; Mn2+; L-Methionine; HYXN; BIOT; Phosphate; K+; L-Cysteine; Co2+; L-Glutamate; Riboflavin; Pyridoxol; Nicotinamide; Ca2+; L-Histidine; Fe2+; L-Proline; L-Alanine; L-Asparagine; L-Aspartate; L-Glutamine; Glycine; L-Phenylalanine; L-Serine; L-Threonine; D-Glucose.

Boundary reactions, cytosol, both ways: O2; H2O2; Sulfite; N2.

Boundary reactions, cytosol, leaves the system: Biomass.